One subsystem of AGORA2 Escherichia coli DEC6A, a genome-scale metabolic model of Escherichia coli DEC6A, version 2.01: 27 reactions and 17 genes.

1. oxidoreductase, EC 1.14.13.-
   2-Octaprenyl-3-methyl-6-methoxy-1,4-benzoquinone + Nicotinamide adenine dinucleotide phosphate - reduced + O2 => Water + Nicotinamide adenine dinucleotide phosphate + 2-Octaprenyl-3-methyl-5-hydroxy-6-methoxy-1,4-benzoquinone  (cytosol)
   Genes: 868160.3.791_16.peg

2. 3-demethylubiquinone-9 3-o-methyltransferase, EC 2.1.1.64
   S-Adenosyl-L-methionine + 2-Octaprenyl-3-methyl-5-hydroxy-6-methoxy-1,4-benzoquinone <=> S-Adenosyl-L-homocysteine + Ubiquinone-8  (cytosol)
   Genes: 868160.3.2750_11.peg or 868160.3.2750_11.peg

3. S-adenosylmethione,2-demthylmenaquinone methyltransferase (menaquinone 7)
   S-Adenosyl-L-homocysteine + Menaquinol 7 + Nicotinamide adenine dinucleotide phosphate => 2-Demethylmenaquinone 7 + S-Adenosyl-L-methionine + Nicotinamide adenine dinucleotide phosphate - reduced  (cytosol)

4. 1,4-dihydroxy-2-naphthoate polyprenyltransferase, EC 2.5.1.74
   2-Demethylmenaquinone 7 + Carbon dioxide + Nicotinamide adenine dinucleotide - reduced + Diphosphate => 1,4-Dihydroxy-2-naphthoate + all-trans-Heptaprenyl diphosphate + Nicotinamide adenine dinucleotide  (cytosol)

5. 1,4-dihydroxy-2-naphthoate octaprenyltransferase
   1,4-Dihydroxy-2-naphthoate + all-trans-Octaprenyl diphosphate => 2-Demethylmenaquinone 8 + Carbon dioxide + proton + Diphosphate  (cytosol)
   Genes: 868160.3.4596.peg

6. S-adenosylmethione:2-demthylmenaquinone methyltransferase (menaquinone 8)
   2-Demethylmenaquinone 8 + S-Adenosyl-L-methionine <=> S-Adenosyl-L-homocysteine + proton + Menaquinone 8  (cytosol)
   Genes: 868160.3.4496.peg

7. 1,4-dihydroxy-2-naphthoate octaprenyltransferase, EC 2.5.1.74
   1,4-Dihydroxy-2-naphthoate + proton + all-trans-Octaprenyl diphosphate => 2-Demethylmenaquinol 8 + Carbon dioxide + Diphosphate  (cytosol)

8. S-adenosylmethione:2-demthylmenaquinole methyltransferase (menaquinone 8), EC 2.1.1.163
   2-Demethylmenaquinol 8 + S-Adenosyl-L-methionine => S-Adenosyl-L-homocysteine + proton + Menaquinol 8  (cytosol)

9. 3-Dimethylubiquinonol 3-methyltransferase, EC 2.1.1.64
   2-Octaprenyl-3-methyl-5-hydroxy-6-methoxy-1,4-benzoquinol + S-Adenosyl-L-methionine => S-Adenosyl-L-homocysteine + proton + Ubiquinol-8  (cytosol)

10. 2-octaprenyl-6-hydroxyphenol methylase, EC 2.1.1.222, 2.1.1.64
   2-Octaprenyl-6-hydroxyphenol + S-Adenosyl-L-methionine => 2-Octaprenyl-6-methoxyphenol + S-Adenosyl-L-homocysteine + proton  (cytosol)
   Genes: 868160.3.2750_11.peg or 868160.3.2750_11.peg

11. 2-octaprenyl-6-methoxyphenol hydroxylase, EC 1.14.13.-
   2-Octaprenyl-6-methoxyphenol + O2 => 2-Octaprenyl-6-methoxy-1,4-benzoquinone + Water  (cytosol)
   Genes: 868160.3.3427.peg

12. 2-octaprenyl-6-methoxyphenol hydroxylase (anaerobic), EC 1.14.13.-
   2-Octaprenyl-6-methoxyphenol + 2 ATP + 3 Water + Nicotinamide adenine dinucleotide => 2-Octaprenyl-6-methoxy-1,4-benzoquinol + 2 ADP + 3 proton + Nicotinamide adenine dinucleotide - reduced + 2 hydrogenphosphate  (cytosol)

13. 2-Octaprenyl-6-methoxy-benzoquinol methylase, EC 2.1.1.201
   2-Octaprenyl-6-methoxy-1,4-benzoquinol + S-Adenosyl-L-methionine => 2-Octaprenyl-3-methyl-6-methoxy- 1,4-benzoquinol + S-Adenosyl-L-homocysteine + proton  (cytosol)

14. 2-Octaprenyl-3-methyl-6-methoxy-1,4-benzoquinol hydroxylase (anaerobic), EC 1.14.13.-
   2-Octaprenyl-3-methyl-6-methoxy- 1,4-benzoquinol + 2 ATP + 3 Water + Nicotinamide adenine dinucleotide => 2-Octaprenyl-3-methyl-5-hydroxy-6-methoxy-1,4-benzoquinol + 2 ADP + 3 proton + Nicotinamide adenine dinucleotide - reduced + 2 hydrogenphosphate  (cytosol)

15. Chorismate pyruvate lyase, EC 4.1.3.40
   chorismate => 4-hydroxybenzoate + Pyruvate  (cytosol)
   Genes: 868160.3.4705_1.peg

16. Hydroxybenzoate octaprenyltransferase, EC 2.5.1.39
   4-hydroxybenzoate + all-trans-Octaprenyl diphosphate => 3-Octaprenyl-4-hydroxybenzoate + Diphosphate  (cytosol)
   Genes: 868160.3.4706_4.peg

17. Octaprenyl-hydroxybenzoate decarboxylase, EC 4.1.1.-
   3-Octaprenyl-4-hydroxybenzoate + proton => 2-Octaprenylphenol + Carbon dioxide  (cytosol)
   Genes: 868160.3.4504_6.peg

18. 2-Octaprenylphenol hydroxylase (anaerobic)
   2-Octaprenylphenol + 2 ATP + 3 Water + Nicotinamide adenine dinucleotide => 2-Octaprenyl-6-hydroxyphenol + 2 ADP + 3 proton + Nicotinamide adenine dinucleotide - reduced + 2 hydrogenphosphate  (cytosol)

19. 2 succinyl 6 hydroxy 2 4 cyclohexadiene 1 carboxylate synthase, EC 4.2.99.20, 2.2.1.9
   2-Oxoglutarate + proton + Isochorismate <=> 2-Succinyl-6-hydroxy-2,4-cyclohexadiene-1-carboxylate + Carbon dioxide + Pyruvate  (cytosol)

20. O-succinylbenzoate-CoA synthase, EC 4.2.1.-
   2-Succinyl-6-hydroxy-2,4-cyclohexadiene-1-carboxylate => Water + o-Succinylbenzoate  (cytosol)
   Genes: 868160.3.2782.peg

21. o-succinylbenzoate-CoA ligase, EC 6.2.1.26
   ATP + Coenzyme A + o-Succinylbenzoate => AMP + Diphosphate + O-Succinylbenzoyl-CoA  (cytosol)
   Genes: 868160.3.2781.peg

22. 1,4-dihydroxy-2-naphthoyl-CoA synthase
   proton + O-Succinylbenzoyl-CoA => 1,4-Dihydroxy-2-naphthoyl-CoA + Water  (cytosol)
   Genes: ECDEC6A_RS12270

23. 1,4-dihydroxy-2-naphthoyl-CoA hydrolase
   1,4-Dihydroxy-2-naphthoyl-CoA + Water => Coenzyme A + 1,4-Dihydroxy-2-naphthoate + proton  (cytosol)
   Genes: 868160.3.1915.peg

24. naphthoate synthase, EC 4.1.3.36
   O-Succinylbenzoyl-CoA => Coenzyme A + 1,4-Dihydroxy-2-naphthoate  (cytosol)
   Genes: 868160.3.2783.peg

25. isochorismate synthase, EC 5.4.99.6
   chorismate <=> Isochorismate  (cytosol)
   Genes: 868160.3.716.peg or 868160.3.2786.peg

26. 2-succinyl-5-enolpyruvyl-6-hydroxy-3-cyclohexene-1-carboxylic-acid synthase, EC 2.2.1.9
   2-Oxoglutarate + proton + Isochorismate => 2-Succinyl-5-enolpyruvyl-6-hydroxy-3-cyclohexene-1-carboxylate + Carbon dioxide  (cytosol)
   Genes: 868160.3.2785.peg

27. 2-succinyl-6-hydroxy-2,4-cyclohexadiene-1-carboxylate synthase, EC 4.2.99.20
   2-Succinyl-5-enolpyruvyl-6-hydroxy-3-cyclohexene-1-carboxylate => 2-Succinyl-6-hydroxy-2,4-cyclohexadiene-1-carboxylate + Pyruvate  (cytosol)
   Genes: 868160.3.2784.peg

Genes: 868160.3.791_16.peg, 868160.3.3427.peg, 868160.3.4496.peg, 868160.3.4705_1.peg, 868160.3.4596.peg, ECDEC6A_RS12270, 868160.3.2750_11.peg, 868160.3.4706_4.peg, 868160.3.716.peg, 868160.3.2786.peg, 868160.3.1915.peg, 868160.3.2783.peg, 868160.3.4504_6.peg, 868160.3.2785.peg, 868160.3.2784.peg, 868160.3.2781.peg, 868160.3.2782.peg

Subsystem: Ubiquinone and other terpenoid-quinone biosynthesis